Folate metabolism in Bacillus clausii KSM-K16
Subsystem of AGORA 1.03 Bacillus clausii KSM-K16, a genome-scale metabolic model of Bacillus clausii KSM-K16. It holds 29 reactions and 24 genes.

- chorismate + L-glutamine → 4-amino-4-deoxychorismate + L-glutamate(1-) in the cytosol. 4-amino-4-deoxychorismate synthase (EC 2.6.1.85), encoded by 66692.3.peg.1160 or 66692.3.peg.1161.
- 4-amino-4-deoxychorismate → 4-Aminobenzoate + H+ + pyruvate in the cytosol. 4-aminobenzoate synthase (EC 4.1.3.38), encoded by 66692.3.peg.1160 or 66692.3.peg.1161.
- 2-Amino-4-hydroxy-6-hydroxymethyl-7,8-dihydropteridine + 4-Aminobenzoate → Dihydropteroate + H2O in the cytosol. dihydropteroate synthase, encoded by g.2880.peg.867.
- ATP + Dihydropteroate + L-glutamate(1-) → ADP + 7,8-Dihydrofolate + H+ + phosphate in the cytosol. dihydrofolate synthase (EC 6.3.2.12, 6.3.2.17), encoded by 66692.3.peg.2626.
- 7,8-Dihydrofolate + NADP+ ⇌ Folate + NADPH in the cytosol. dihydrofolate reductase, encoded by g.2880.peg.2002.
- 7,8-Dihydrofolate + H+ + NADPH ⇌ NADP+ + 5,6,7,8-Tetrahydrofolate in the cytosol. Dihydrofolate Reductase (EC 1.5.1.3), encoded by 66692.3.peg.2843.
- ATP + 4 L-glutamate(1-) + 5,6,7,8-Tetrahydrofolate → pentaglutamyl folate (THF) + ADP + 3 H2O + H+ + phosphate in the cytosol. Folylpolyglutamate Synthetase, encoded by 66692.3.peg.2626.
- ATP + L-glutamate(1-) + 5,6,7,8-Tetrahydrofolate → ADP + H+ + phosphate + Tetrahydrofolyl-[Glu](2) in the cytosol. TetrahydrofolateL-glutamate gamma-ligase (ADP-forming) (EC 6.3.2.17), encoded by g.2880.peg.1773 and g.2880.peg.1773.
- 5-Formiminotetrahydrofolate + L-glutamate(1-) ⇌ N-Formimidoyl-L-glutamate + H+ + 5,6,7,8-Tetrahydrofolate in the cytosol. Glutamate formiminotransferase (EC 2.1.2.5) @ Glutamate formyltransferase, encoded by g.2880.peg.1608.
- Glycine + NAD+ + 5,6,7,8-Tetrahydrofolate → CO2 + 5,10-Methylenetetrahydrofolate + NADH + Ammonium in the cytosol. Glycine Cleavage System (EC 1.4.4.2, 1.8.1.4, 2.1.2.10), encoded by g.2880.peg.786.
- 5-Methyltetrahydrofolate + NADP+ ⇌ 2 H+ + 5,10-Methylenetetrahydrofolate + NADPH in the cytosol. methylenetetrahydrofolate reductase NADPH2, encoded by g.2880.peg.1055.
- 5,10-Methylenetetrahydrofolate + NADP+ ⇌ 5,10-Methenyltetrahydrofolate + NADPH in the cytosol. Methylenetetrahydrofolate Dehydrogenase (NADP) (EC 1.5.1.5), encoded by g.2880.peg.2532 and g.2880.peg.2532.
- 5-formyltetrahydrofolate(2-) + H+ ⇌ H2O + 5,10-Methenyltetrahydrofolate in the cytosol. aminomethyltransferase, encoded by g.2880.peg.786.
- H2O + 5,10-Methenyltetrahydrofolate ⇌ 10-Formyltetrahydrofolate + H+ in the cytosol. Methenyltetrahydrofolate Cyclohydrolase (EC 1.5.1.15, 3.5.4.9), encoded by g.2880.peg.2532 and g.2880.peg.2532.
- 10-Formyltetrahydrofolate + ATP + 4 L-glutamate(1-) → 10-formyltetrahydrofolate-[Glu](5) + ADP + 3 H2O + H+ + phosphate in the cytosol. Folylpolyglutamate Synthetase (10Fthf), encoded by g.2880.peg.1773 and g.2880.peg.1773.
- 10-Formyltetrahydrofolate + H2O → Formate + H+ + 5,6,7,8-Tetrahydrofolate in the cytosol. formyltetrahydrofolate deformylase (EC 3.5.1.10), encoded by g.2880.peg.2928.
- 5-Methyltetrahydrofolate + NAD+ ⇌ 2 H+ + 5,10-Methylenetetrahydrofolate + NADH in the cytosol. 5-Methyltetrahydrofolate:NAD+ Oxidoreductase / Ec:1.5.1.20, encoded by g.2880.peg.1055.
- 4-Aminobenzoate + 6-hydroxymethyl-dihydropterin pyrophosphate → Dihydropteroate + Diphosphate in the cytosol. dihydropteroate synthase (EC 2.5.1.15), encoded by 66692.3.peg.1163.
- 2-Amino-4-hydroxy-6-hydroxymethyl-7,8-dihydropteridine diphosphate + 4-Aminobenzoate → Dihydropteroate + Diphosphate in the cytosol. dihydropteroate synthase (EC 2.5.1.15), encoded by g.2880.peg.867.
- 7,8-dihydroneopterin 3-triphosphate(4-) + 3 H2O → Dihydroneopterin + 2 H+ + 3 phosphate in the cytosol. alkaline phosphatase (Dihydroneopterin) (EC 3.1.3.1), encoded by g.2880.peg.3533 or g.2880.peg.4342.
- Dihydroneopterin → 2-Amino-4-hydroxy-6-hydroxymethyl-7,8-dihydropteridine + glycolaldehyde in the cytosol. dihydroneopterin aldolase, encoded by g.2880.peg.70.
- 2-Amino-4-hydroxy-6-hydroxymethyl-7,8-dihydropteridine + ATP → 2-Amino-4-hydroxy-6-hydroxymethyl-7,8-dihydropteridine diphosphate + AMP + H+ in the cytosol. 2-amino-4-hydroxy-6-hydroxymethyldihydropteridine diphosphokinase, encoded by g.2880.peg.429.
- Dihydroneopterin → 6-hydroxymethyl dihydropterin + glycolaldehyde in the cytosol. dihydroneopterin aldolase, encoded by 66692.3.peg.1164.
- 6-hydroxymethyl dihydropterin + ATP → 6-hydroxymethyl-dihydropterin pyrophosphate + AMP + H+ in the cytosol. 6-hydroxymethyl-dihydropterin pyrophosphokinase (EC 2.7.6.3), encoded by 66692.3.peg.1165.
- 5-formyltetrahydrofolate(2-) + ATP → ADP + 5,10-Methenyltetrahydrofolate + phosphate in the cytosol. 5-Formethyltetrahydrofolate Cyclo-Ligase (EC 6.3.3.2), encoded by g.2880.peg.272.
- GTP + H2O → Formamidopyrimidine nucleoside triphosphate in the cytosol. GTP 7, 8-8, 9-Dihydrolase (EC 3.5.4.16), encoded by g.2880.peg.1468 or (g.2880.peg.31 or g.2880.peg.557 or g.2880.peg.2654).
- Formamidopyrimidine nucleoside triphosphate + H2O → 2,5-Diaminopyrimidine nucleoside triphosphate + Formate + H+ in the cytosol. Formamidopyrimidine Nucleoside Triphosphate 7, 8-8, 9-Dihydrolase (EC 3.5.4.16), encoded by g.2880.peg.1468 or (g.2880.peg.31 or g.2880.peg.2654 or g.2880.peg.557).
- 2,5-Diaminopyrimidine nucleoside triphosphate → 2,5-Diamino-6-(5-triphosphoryl-3,4-trihydroxy-2-oxopentyl)- amino-4-oxopyrimidine in the cytosol. GTP 7, 8-8, 9-Dihydrolase (EC 3.5.4.16), encoded by g.2880.peg.1468 or (g.2880.peg.31 or g.2880.peg.2654 or g.2880.peg.557).
- 7,8-dihydroneopterin 3-triphosphate(4-) + H2O → 2,5-Diamino-6-(5-triphosphoryl-3,4-trihydroxy-2-oxopentyl)- amino-4-oxopyrimidine in the cytosol. 2-Amino-4-Hydroxy-6- (Erythro-1, 2, 3-Trihydroxypropyl) Dihydropteridine Triphosphate 7, 8-8, 9-Dihydrolase (EC 3.5.4.16), encoded by g.2880.peg.1468 or (g.2880.peg.31 or g.2880.peg.557 or g.2880.peg.2654).